O-Antigen nucleotide sugar biosynthesis - Pseudomonas aeruginosa LES431
KEGG pathway pael00541
Organism: Pseudomonas aeruginosa LES431 (Prokaryotes > Bacteria > other Gammaproteobacteria > Pseudomonas)
Projected from a reference pathway through KEGG orthologs, so not all of it need apply to this organism.
Class: Metabolism > Glycan biosynthesis and metabolism

[Und-P-alpha-L-Ara4N biosynthesis, UDP-Glc => UDP-L-Ara4FN => Und-P-alpha-L-Ara4N (module M00761, complete in this genome)]
(1) UDP-glucose => UDP-glucuronate. UDP-glucose + H2O + 2 NAD+ <=> UDP-glucuronate + 2 NADH + 2 H+ (R00286, EC 1.1.1.22). Catalysed by UDPglucose 6-dehydrogenase: T223_07340, T223_16855.
(2) UDP-glucuronate => UDP-L-Ara4O. UDP-glucuronate + NAD+ <=> UDP-L-Ara4O + CO2 + NADH + H+ (R07658, EC 1.1.1.305). Catalysed by UDP-4-amino-4-deoxy-L-arabinose formyltransferase / UDP-glucuronic acid dehydrogenase (UDP-4-keto-hexauronic acid decarboxylating): T223_07365.
(3) UDP-L-Ara4O => UDP-L-Ara4N. UDP-L-Ara4O + L-Glutamate <=> UDP-L-Ara4N + 2-Oxoglutarate (R07659, EC 2.6.1.87). Catalysed by UDP-4-amino-4-deoxy-L-arabinose-oxoglutarate aminotransferase: T223_07375.
(4) UDP-L-Ara4N => UDP-L-Ara4FN. 10-Formyltetrahydrofolate + UDP-L-Ara4N <=> Tetrahydrofolate + UDP-L-Ara4FN (R07660, EC 2.1.2.13). Catalysed by UDP-4-amino-4-deoxy-L-arabinose formyltransferase / UDP-glucuronic acid dehydrogenase (UDP-4-keto-hexauronic acid decarboxylating): T223_07365.
(5) UDP-L-Ara4FN => Undecaprenyl phosphate alpha-L-Ara4FN. UDP-L-Ara4FN + di-trans,poly-cis-Undecaprenyl phosphate <=> Undecaprenyl phosphate alpha-L-Ara4FN + UDP (R07661, EC 2.4.2.53). Catalysed by undecaprenyl-phosphate 4-deoxy-4-formamido-L-arabinose transferase: T223_07370.
(6) Undecaprenyl phosphate alpha-L-Ara4FN => Undecaprenyl phosphate alpha-L-Ara4N. Undecaprenyl phosphate alpha-L-Ara4FN + H2O <=> Undecaprenyl phosphate alpha-L-Ara4N + Formate (R07662, EC 3.5.1.-). Catalysed by undecaprenyl phosphate-alpha-L-ara4FN deformylase: T223_07360.

[ADP-LDmanHep biosynthesis, sedoheptulose-7P => ADP-LDmanHep (module M00064, complete in this genome)]
(1) Sedoheptulose 7-phosphate <=> D-glycero-beta-D-manno-Heptose 7-phosphate (R05645, EC 5.3.1.28). Catalysed by D-sedoheptulose 7-phosphate isomerase: T223_24540.
(2) D-glycero-beta-D-manno-Heptose 7-phosphate => D-glycero-beta-D-manno-Heptose 1,7-bisphosphate. ATP + D-glycero-beta-D-manno-Heptose 7-phosphate <=> ADP + D-glycero-beta-D-manno-Heptose 1,7-bisphosphate (R05646, EC 2.7.1.167). Catalysed by D-beta-D-heptose 7-phosphate kinase / D-beta-D-heptose 1-phosphate adenosyltransferase: T223_27560.
(3) D-glycero-beta-D-manno-Heptose 1,7-bisphosphate => D-glycero-beta-D-manno-Heptose 1-phosphate. D-glycero-beta-D-manno-Heptose 1,7-bisphosphate + H2O <=> D-glycero-beta-D-manno-Heptose 1-phosphate + Orthophosphate (R05647, EC 3.1.3.82). Catalysed by D-glycero-D-manno-heptose 1,7-bisphosphate phosphatase: T223_00030.
(4) D-glycero-beta-D-manno-Heptose 1-phosphate => ADP-D-glycero-beta-D-manno-heptose. ATP + D-glycero-beta-D-manno-Heptose 1-phosphate <=> Diphosphate + ADP-D-glycero-beta-D-manno-heptose (R05644, EC 2.7.7.70). Catalysed by D-beta-D-heptose 7-phosphate kinase / D-beta-D-heptose 1-phosphate adenosyltransferase: T223_27560.
(5) ADP-D-glycero-beta-D-manno-heptose <=> ADP-L-glycero-beta-D-manno-heptose (R05176, EC 5.1.3.20). Catalysed by ADP-L-glycero-D-manno-heptose 6-epimerase: T223_08660.

[CMP-KDO biosynthesis, ribulose-5P => CMP-KDO (module M00063, complete in this genome)]
(1) D-Ribulose 5-phosphate <=> D-Arabinose 5-phosphate. D-Arabinose 5-phosphate <=> D-Ribulose 5-phosphate (R01530, EC 5.3.1.13). Catalysed by arabinose-5-phosphate isomerase: T223_24700.
(2) D-Arabinose 5-phosphate => 3-Deoxy-D-manno-octulosonate 8-phosphate. 3-Deoxy-D-manno-octulosonate 8-phosphate + Orthophosphate <=> Phosphoenolpyruvate + D-Arabinose 5-phosphate + H2O (R03254, EC 2.5.1.55). Catalysed by 2-dehydro-3-deoxyphosphooctonate aldolase (KDO 8-P synthase): T223_06945, T223_13520.
(3) 3-Deoxy-D-manno-octulosonate 8-phosphate => 3-Deoxy-D-manno-octulosonate. 3-Deoxy-D-manno-octulosonate 8-phosphate + H2O <=> 3-Deoxy-D-manno-octulosonate + Orthophosphate (R03350, EC 3.1.3.45). Catalysed by 3-deoxy-D-manno-octulosonate 8-phosphate phosphatase (KDO 8-P phosphatase): T223_24705.
(4) 3-Deoxy-D-manno-octulosonate => CMP-3-deoxy-D-manno-octulosonate. CTP + 3-Deoxy-D-manno-octulosonate <=> Diphosphate + CMP-3-deoxy-D-manno-octulosonate (R03351, EC 2.7.7.38). Catalysed by 3-deoxy-manno-octulosonate cytidylyltransferase (CMP-KDO synthetase): T223_10515.

[dTDP-L-Rha biosynthesis, Glc-1P => dTDP-L-Rha (module M00793, complete in this genome)]
(1) D-Glucose 1-phosphate => dTDP-glucose. dTTP + D-Glucose 1-phosphate <=> Diphosphate + dTDP-glucose (R02328, EC 2.7.7.24). Catalysed by glucose-1-phosphate thymidylyltransferase: T223_28410.
(2) dTDP-glucose => dTDP-4-oxo-6-deoxy-D-glucose. dTDP-glucose <=> dTDP-4-oxo-6-deoxy-D-glucose + H2O (R06513, EC 4.2.1.46). Catalysed by dTDP-glucose 4,6-dehydratase: T223_28400.
(3) dTDP-4-oxo-6-deoxy-D-glucose <=> dTDP-4-dehydro-beta-L-rhamnose (R06514, EC 5.1.3.13). Catalysed by dTDP-4-dehydrorhamnose 3,5-epimerase: T223_28415.
(4) dTDP-4-dehydro-beta-L-rhamnose => dTDP-L-rhamnose. dTDP-L-rhamnose + NADP+ <=> dTDP-4-dehydro-beta-L-rhamnose + NADPH + H+ (R02777, EC 1.1.1.133). Catalysed by dTDP-4-dehydrorhamnose reductase: T223_04435, T223_28405.

[UDP-QuiNAc biosynthesis, UDP-GlcNAc => UDP-QuiNAc (module M01009, complete in this genome)]
(1) UDP-N-acetyl-alpha-D-glucosamine => UDP-2-acetamido-4-dehydro-2,6-dideoxyglucose. UDP-N-acetyl-alpha-D-glucosamine <=> UDP-2-acetamido-4-dehydro-2,6-dideoxyglucose + H2O (R10266, EC 4.2.1.135). Catalysed by UDP-N-acetylglucosamine 4,6-dehydratase: T223_09650.
(2) UDP-2-acetamido-4-dehydro-2,6-dideoxyglucose => UDP-2-acetamido-2,6-dideoxy-alpha-D-glucose. UDP-2-acetamido-4-dehydro-2,6-dideoxyglucose + NADPH + H+ <=> UDP-2-acetamido-2,6-dideoxy-alpha-D-glucose + NADP+ (R12556, EC 1.1.1.426). Catalysed by UDP-N-acetyl-alpha-D-quinovosamine dehydrogenase: T223_09640. Alternatively: UDP-2-acetamido-4-dehydro-2,6-dideoxyglucose + NADH + H+ <=> UDP-2-acetamido-2,6-dideoxy-alpha-D-glucose + NAD+ (R12760, EC 1.1.1.426). Catalysed by UDP-N-acetyl-alpha-D-quinovosamine dehydrogenase: T223_09640.

[GDP-DDmanHep biosynthesis, sedoheptulose-7P => GDP-DDmanHep (module M01028, partly present)]
(1) Sedoheptulose 7-phosphate <=> D-glycero-alpha-D-manno-Heptose 7-phosphate (R09769, EC 5.3.1.28). Catalysed by D-sedoheptulose 7-phosphate isomerase: T223_24540.
(2) D-glycero-alpha-D-manno-Heptose 7-phosphate => D-glycero-alpha-D-manno-Heptose 1,7-bisphosphate. Reaction R09770. No gene is listed for this step.
(3) D-glycero-alpha-D-manno-Heptose 1,7-bisphosphate => D-glycero-alpha-D-manno-Heptose 1-phosphate. D-glycero-alpha-D-manno-Heptose 1,7-bisphosphate + H2O <=> D-glycero-alpha-D-manno-Heptose 1-phosphate + Orthophosphate (R09771, EC 3.1.3.83). Catalysed by D-glycero-D-manno-heptose 1,7-bisphosphate phosphatase: T223_00030.
(4) D-glycero-alpha-D-manno-Heptose 1-phosphate => GDP-D-glycero-alpha-D-manno-heptose. Reaction R09772. No gene is listed for this step.

[UDP-GalNAcA biosynthesis, UDP-GlcNAc => UDP-GalNAcA (module M01036, partly present)]
(1) UDP-N-acetyl-alpha-D-glucosamine => UDP-N-acetyl-2-amino-2-deoxy-D-glucuronate. Reaction R00421. No gene is listed for this step.
(2) UDP-N-acetyl-2-amino-2-deoxy-D-glucuronate <=> UDP-N-acetyl-D-galactosaminuronic acid (R08706, EC 5.1.3.45). Catalysed by UDP-N-acetylglucosamine/UDP-N-acetyl-alpha-D-glucosaminouronate 4-epimerase: T223_09605.
(3) From the substrate of step 1: UDP-N-acetyl-alpha-D-glucosamine <=> UDP-N-acetyl-D-galactosamine (R00418, EC 5.1.3.7). Catalysed by UDP-N-acetylglucosamine/UDP-N-acetyl-alpha-D-glucosaminouronate 4-epimerase: T223_09605.
(4) UDP-N-acetyl-D-galactosamine => UDP-N-acetyl-D-galactosaminuronic acid. Reaction R06894. No gene is listed for this step.

[GDP-D-Rha biosynthesis, GDP-Man => GDP-D-Rha (module M01018, partly present)]
(1) GDP-mannose => GDP-4-dehydro-6-deoxy-D-mannose. Reaction R00888. No gene is listed for this step.
(2) GDP-4-dehydro-6-deoxy-D-mannose => GDP-6-deoxy-D-mannose. GDP-6-deoxy-D-mannose + NAD+ <=> GDP-4-dehydro-6-deoxy-D-mannose + NADH + H+ (R03397, EC 1.1.1.281). Catalysed by GDP-4-dehydro-6-deoxy-D-mannose reductase: T223_29925. Alternatively: GDP-6-deoxy-D-mannose + NADP+ <=> GDP-4-dehydro-6-deoxy-D-mannose + NADPH + H+ (R03399, EC 1.1.1.281). Catalysed by GDP-4-dehydro-6-deoxy-D-mannose reductase: T223_29925.

[Further reactions]
* CDP-4-dehydro-6-deoxy-D-glucose => CDP-4-dehydro-3,6-dideoxy-D-glucose. CDP-4-dehydro-3,6-dideoxy-D-glucose + NAD+ + H2O <=> CDP-4-dehydro-6-deoxy-D-glucose + NADH + H+ (R03391, EC 1.17.1.1). Catalysed by CDP-4-dehydro-6-deoxyglucose reductase, E3: T223_28785.
* CDP-4-dehydro-6-deoxy-D-glucose => CDP-4-dehydro-3,6-dideoxy-D-glucose. CDP-4-dehydro-3,6-dideoxy-D-glucose + NADP+ + H2O <=> CDP-4-dehydro-6-deoxy-D-glucose + NADPH + H+ (R03392, EC 1.17.1.1). Catalysed by CDP-4-dehydro-6-deoxyglucose reductase, E3: T223_28785.
* D-Mannose 1-phosphate <=> GDP-mannose. GTP + D-Mannose 1-phosphate <=> Diphosphate + GDP-mannose (R00885, EC 2.7.7.13). Catalysed by mannose-1-phosphate guanylyltransferase / mannose-6-phosphate isomerase: T223_07380, T223_15690, T223_29915.
* D-Glucose 1-phosphate <=> UDP-glucose. UTP + D-Glucose 1-phosphate <=> Diphosphate + UDP-glucose (R00289, EC 2.7.7.9). Catalysed by UTP--glucose-1-phosphate uridylyltransferase: T223_16850.
* N-Acetyl-alpha-D-glucosamine 1-phosphate => UDP-N-acetyl-alpha-D-glucosamine. UTP + N-Acetyl-alpha-D-glucosamine 1-phosphate <=> Diphosphate + UDP-N-acetyl-alpha-D-glucosamine (R00416, EC 2.7.7.23). Catalysed by bifunctional UDP-N-acetylglucosamine pyrophosphorylase / glucosamine-1-phosphate N-acetyltransferase: glmU (T223_30420).

[Modules complete in this genome]
* CMP-KDO biosynthesis, ribulose-5P => CMP-KDO (M00063)
* ADP-LDmanHep biosynthesis, sedoheptulose-7P => ADP-LDmanHep (M00064)
* Und-P-alpha-L-Ara4N biosynthesis, UDP-Glc => UDP-L-Ara4FN => Und-P-alpha-L-Ara4N (M00761)
* dTDP-L-Rha biosynthesis, Glc-1P => dTDP-L-Rha (M00793)
* UDP-QuiNAc biosynthesis, UDP-GlcNAc => UDP-QuiNAc (M01009)
